One subsystem of AGORA 1.03 Acidaminococcus intestini RyC-MR95, a genome-scale metabolic model of Acidaminococcus intestini RyC-MR95: 8 reactions and 12 genes.

- H2O + N6-Acetyl-LL-2,6-diaminoheptanedioate <-> LL-2,6-Diaminoheptanedioate + acetate in the cytosol. N-acetyl-L,L-diaminopimelate deacetylase (EC 3.5.1.47), encoded by 568816.8.peg.2167 or 568816.8.peg.2177 or 568816.8.peg.323 or 568816.8.peg.52 or 568816.8.peg.707.
- LL-2,6-Diaminoheptanedioate + 2-Oxoglutarate <-> L-glutamate(1-) + H2O + H+ + 2,3,4,5-Tetrahydrodipicolinate in the cytosol. L,L-diaminopimelate aminotransferase, encoded by 568816.8.peg.19.
- LL-2,6-Diaminoheptanedioate <-> meso-2,6-Diaminoheptanedioate in the cytosol. diaminopimelate epimerase (EC 5.1.1.7), encoded by 568816.8.peg.18.
- meso-2,6-Diaminoheptanedioate + H+ -> CO2 + L-lysinium(1+) in the cytosol. diaminopimelate decarboxylase (EC 4.1.1.20), encoded by 568816.8.peg.1655.
- H+ + L-lysinium(1+) -> 1,5-Diaminopentane + CO2 in the cytosol. lysine decarboxylase (EC 4.1.1.18), encoded by 568816.8.peg.1010.
- L-Aspartate 4-semialdehyde + pyruvate -> 2,3-Dihydrodipicolinate + 2 H2O + H+ in the cytosol. dihydrodipicolinate synthase, encoded by 568816.8.peg.1110 or 568816.8.peg.2254.
- 2,3-Dihydrodipicolinate + H+ + NADPH -> NADP+ + 2,3,4,5-Tetrahydrodipicolinate in the cytosol. dihydrodipicolinate reductase (NADPH) (EC 1.3.1.26), encoded by 568816.8.peg.1107.
- L-2-Amino-6-oxopimelate -> H2O + H+ + 2,3,4,5-Tetrahydrodipicolinate in the cytosol. L-2-Amino-6-oxopimelate conversion to 2,3,4,5-Tetrahydrodipicolinate (spontaneous), no gene assigned.

Subsystem: Lysine metabolism